Retinol metabolism in Lentilactobacillus buchneri DSM 20057
Subsystem of Lactobacillus buchneri DSM 20057 (Tjmoutinho/Lactobacillus), a genome-scale metabolic model of Lentilactobacillus buchneri DSM 20057. It holds 4 reactions and 6 genes.
The model file names no subsystems; reactions are grouped by the subsystem or pathway that their identifiers have in BiGG, VMH, KEGG or MetaCyc, so a group may be only a fragment of its pathway.

- Palmitoyl-CoA + Retinol <-> CoA + Retinol palmitate in the cytosol. Palmitoyl-CoA:retinol O-acyltransferase (EC 2.3.1.76), encoded by 1423728_._3_._peg_._1967.
- Retinol + Acyl-CoA <-> CoA + H+ + Retinyl ester in the cytosol. Acyl-CoA:retinol O-acyltransferase (EC 2.3.1.76), encoded by 1423728_._3_._peg_._1967.
- NAD + Retinol <-> NADH + H+ + Retinal in the cytosol. Retinol:NAD+ oxidoreductase (EC 1.1.1.1, 1.1.1.105), encoded by 1423728_._3_._peg_._1458 or 1423728_._3_._peg_._1669 or 1423728_._3_._peg_._1729 or 1423728_._3_._peg_._1950 or 1423728_._3_._peg_._2350.
- Palmitoyl-CoA + 11-cis-Retinol <-> CoA + 11-cis-Retinyl palmitate in the cytosol. Palmitoyl-CoA:retinol O-acyltransferase (EC 2.3.1.76), encoded by 1423728_._3_._peg_._1967.